# Degradation of aromatic compounds - Alloyangia pacifica
KEGG pathway ypac01220
Organism: Alloyangia pacifica (Prokaryotes > Bacteria > Alphaproteobacteria > Alloyangia)
Projected from a reference pathway through KEGG orthologs, so not all of it need apply to this organism.
Only part of this genome's gene assignments is listed here.
Class: Pathway map

[Catechol ortho-cleavage, catechol => 3-oxoadipate (module M00568, partly present)]
(1) Catechol => cis,cis-Muconate. Reaction R00817.
(2) cis,cis-Muconate <=> (S)-5-Oxo-2,5-dihydrofuran-2-acetate (R06989, EC 5.5.1.1). Catalysed by muconate cycloisomerase: CEW88_23375.
(3) (S)-5-Oxo-2,5-dihydrofuran-2-acetate => 2-Oxo-2,3-dihydrofuran-5-acetate. Reaction R06990.
(4) 2-Oxo-2,3-dihydrofuran-5-acetate => 3-Oxoadipate. 2-Oxo-2,3-dihydrofuran-5-acetate + H2O <=> 3-Oxoadipate (R02991, EC 3.1.1.24). Catalysed by 3-oxoadipate enol-lactonase: pcaD (CEW88_12000), pcaD (CEW88_20745).

[Further reactions]
  Catechol => 2-Hydroxymuconate semialdehyde. Catechol + Oxygen <=> 2-Hydroxymuconate semialdehyde (R00816, EC 1.13.11.2). Catalysed by catechol 2,3-dioxygenase: CEW88_04040.
  4-Methylcatechol => 2-Hydroxy-5-methyl-cis,cis-muconic semialdehyde. 4-Methylcatechol + Oxygen <=> 2-Hydroxy-5-methyl-cis,cis-muconic semialdehyde (R05295, EC 1.13.11.2). Catalysed by catechol 2,3-dioxygenase: CEW88_04040.
  trans-Cinnamate => cis-3-(3-Carboxyethenyl)-3,5-cyclohexadiene-1,2-diol. trans-Cinnamate + Oxygen + NADH + H+ <=> cis-3-(3-Carboxyethenyl)-3,5-cyclohexadiene-1,2-diol + NAD+ (R06783, EC 1.14.12.19). Catalysed by 3-phenylpropionate/trans-cinnamate dioxygenase ferredoxin reductase component: CEW88_02070, CEW88_21390.
  trans-3-Hydroxycinnamate => trans-2,3-Dihydroxycinnamate. trans-3-Hydroxycinnamate + Oxygen + NADH + H+ <=> trans-2,3-Dihydroxycinnamate + H2O + NAD+ (R06787, EC 1.14.13.127). Catalysed by 3-(3-hydroxy-phenyl)propionate hydroxylase: CEW88_22105.
  3-Methyl-cis,cis-hexadienedioate <=> 3-Methylmuconolactone (R09229, EC 5.5.1.1). Catalysed by muconate cycloisomerase: CEW88_23375.
  3,4-Dihydroxybenzoate => 3-Carboxy-cis,cis-muconate. 3,4-Dihydroxybenzoate + Oxygen <=> 3-Carboxy-cis,cis-muconate (R01631, EC 1.13.11.3). Catalysed by protocatechuate 3,4-dioxygenase, alpha subunit: pcaG (CEW88_20730); protocatechuate 3,4-dioxygenase, beta subunit: pcaH (CEW88_20735).
  3-Carboxy-cis,cis-muconate => 2-Carboxy-2,5-dihydro-5-oxofuran-2-acetate. 2-Carboxy-2,5-dihydro-5-oxofuran-2-acetate <=> 3-Carboxy-cis,cis-muconate (R03307, EC 5.5.1.2). Catalysed by 3-carboxy-cis,cis-muconate cycloisomerase: CEW88_12010, CEW88_20725.
  2-Carboxy-2,5-dihydro-5-oxofuran-2-acetate => 2-Oxo-2,3-dihydrofuran-5-acetate. 2-Carboxy-2,5-dihydro-5-oxofuran-2-acetate <=> 2-Oxo-2,3-dihydrofuran-5-acetate + CO2 (R03470, EC 4.1.1.44). Catalysed by 4-carboxymuconolactone decarboxylase: CEW88_09075, pcaC (CEW88_20740).
  4-Hydroxybenzoate => 3,4-Dihydroxybenzoate. 4-Hydroxybenzoate + Oxygen + NADPH + H+ <=> 3,4-Dihydroxybenzoate + NADP+ + H2O (R01298, EC 1.14.13.2). Catalysed by p-hydroxybenzoate 3-monooxygenase: pobA (CEW88_20955).
  2,3-Dihydroxytoluene => 2-Hydroxy-6-keto-2,4-heptadienoate. 2,3-Dihydroxytoluene + Oxygen <=> 2-Hydroxy-6-keto-2,4-heptadienoate (R04089, EC 1.13.11.2). Catalysed by catechol 2,3-dioxygenase: CEW88_04040.
  epsilon-Caprolactone => 6-Hydroxyhexanoic acid. epsilon-Caprolactone + H2O <=> 6-Hydroxyhexanoic acid (R03751, EC 3.1.1.17, 3.1.1.83). Catalysed by gluconolactonase: CEW88_16915; epsilon-lactone hydrolase: CEW88_11820.
  4-Hydroxyphenylacetate => 3,4-Dihydroxyphenylacetate. 4-Hydroxyphenylacetate + Oxygen + NADH + H+ <=> 3,4-Dihydroxyphenylacetate + NAD+ + H2O (R02698, EC 1.14.14.9). Catalysed by flavin reductase (NADH): CEW88_22145.
  3-Vinylcatechol => 2-Hydroxy-6-oxoocta-2,4,7-trienoate. 3-Vinylcatechol + Oxygen <=> 2-Hydroxy-6-oxoocta-2,4,7-trienoate (R05404, EC 1.13.11.2). Catalysed by catechol 2,3-dioxygenase: CEW88_04040.
  (4R,7R)-4-Isopropenyl-7-methyl-2-oxo-oxepanone => (3R)-6-Hydroxy-3-isopropenyl-heptanoate. (4R,7R)-4-Isopropenyl-7-methyl-2-oxo-oxepanone + H2O <=> (3R)-6-Hydroxy-3-isopropenyl-heptanoate (R06390, EC 3.1.1.83). Catalysed by epsilon-lactone hydrolase: CEW88_11820.
  3-(3-Hydroxyphenyl)propanoic acid => 3-(2,3-Dihydroxyphenyl)propanoate. 3-(3-Hydroxyphenyl)propanoic acid + Oxygen + NADH + H+ <=> 3-(2,3-Dihydroxyphenyl)propanoate + H2O + NAD+ (R06786, EC 1.14.13.127). Catalysed by 3-(3-hydroxy-phenyl)propionate hydroxylase: CEW88_22105.
  Phenylpropanoate => cis-3-(Carboxy-ethyl)-3,5-cyclo-hexadiene-1,2-diol. Phenylpropanoate + Oxygen + NADH + H+ <=> cis-3-(Carboxy-ethyl)-3,5-cyclo-hexadiene-1,2-diol + NAD+ (R06782, EC 1.14.12.19). Catalysed by 3-phenylpropionate/trans-cinnamate dioxygenase ferredoxin reductase component: CEW88_02070, CEW88_21390.
  1-Hydroxymethylnaphthalene => 1-Naphthaldehyde. 1-Hydroxymethylnaphthalene + NAD+ <=> 1-Naphthaldehyde + NADH + H+ (R06917, EC 1.1.1.1). Catalysed by S-(hydroxymethyl)glutathione dehydrogenase / alcohol dehydrogenase: CEW88_02405, CEW88_18445, CEW88_21805.
  (2-Naphthyl)methanol => 2-Naphthaldehyde. (2-Naphthyl)methanol + NAD+ <=> 2-Naphthaldehyde + NADH + H+ (R06927, EC 1.1.1.1). Catalysed by S-(hydroxymethyl)glutathione dehydrogenase / alcohol dehydrogenase: CEW88_02405, CEW88_18445, CEW88_21805.
